One subsystem of AGORA2 Streptococcus pneumoniae R6M2 PG, a genome-scale metabolic model of Streptococcus pneumoniae R6M2 PG, version 2.01: 4 reactions and 5 genes.

reaction | equation | compartment | EC | gene rule | PMID
Acetoacetyl Coenzyme A:Acetate Coa-Transferase | Acetoacetate + ATP + CoA => Acetoacetyl-CoA + AMP + Diphosphate | cytosol | 6.2.1.16 | unknown gene and KQY_RS0108935 | -
2-Oxobutanoate formate lyase | 2-Oxobutanoate + CoA => Formate + Propanoyl-CoA | cytosol | 2.3.1.54 | KQY_RS0107100 or KQY_RS0104145 | -
Phosphate acetyltransferase | phosphate + Propanoyl-CoA => CoA + Propanoyl phosphate | cytosol | 2.3.1.8 | KQY_RS0107825 | -
Propionate kinase | ADP + Propanoyl phosphate <=> ATP + Propionate | cytosol | 2.7.2.1 | KQY_RS0100140 | -

Subsystem: Propanoate metabolism